One subsystem of KBase model GCF_000767055.1, a genome-scale metabolic model of Corynebacterium doosanense CAU 212 = DSM 45436: 10 reactions and 12 genes.
The model file names no subsystems; reactions are grouped by the subsystem or pathway that their identifiers have in BiGG, VMH, KEGG or MetaCyc, so a group may be only a fragment of its pathway.

- H2O [cytosol] + ATP [cytosol] + Cd2+ [cytosol] → ADP [cytosol] + Phosphate [cytosol] + H+ [cytosol] + Cd2+ [extracellular space]. Cadmium-translocating P-type ATPase (EC 3.6.3.3, 3.6.3.46, 3.A.3.-.-), encoded by CDOO_RS01985 and CDOO_RS12645 and CDOO_RS00790.
- O2 + FMNH2 + Sulfoacetate → H2O + Glyoxalate + FMN + H+ + Sulfite in the cytosol. FMNH2-dependent monooxygenase (sulfoacetate), encoded by CDOO_RS00040.
- H2O [cytosol] + ATP [cytosol] + Phosphate [extracellular space] ⇌ ADP [cytosol] + 2 Phosphate [cytosol] + H+ [cytosol]. phosphate-transporting ATPase (EC 3.6.3.27, 3.A.1.7.-, 7.3.2.1), encoded by CDOO_RS11025 and CDOO_RS11030 and CDOO_RS11035 and CDOO_RS11040.
- H2O [cytosol] + ATP [cytosol] + Zn2+ [extracellular space] → ADP [cytosol] + Phosphate [cytosol] + Zn2+ [cytosol] + H+ [cytosol]. zinc transport via ABC system (EC 3.A.1.15.-, 7.2.2.s), encoded by CDOO_RS11260 and CDOO_RS11255 and CDOO_RS11265.
- O2 + Taurine + FMNH2 → H2O + FMN + H+ + Sulfite + Aminoacetaldehyde in the cytosol. FMN-dependent monooxygenase (taurine) (EC 1.14.14.5), encoded by CDOO_RS00040.
- H2O [cytosol] + ATP [cytosol] + Sulfate [extracellular space] → ADP [cytosol] + Phosphate [cytosol] + Sulfate [cytosol] + H+ [cytosol]. sulfate-transporting ATPase (EC 3.6.3.25), encoded by CDOO_RS12055.
- H2O [cytosol] + ATP [cytosol] + fe3 [extracellular space] → ADP [cytosol] + Phosphate [cytosol] + H+ [cytosol] + fe3 [cytosol]. ATP phosphohydrolase (ferric-ion-transporting) (EC 3.6.3.30, 7.2.2.e), no gene assigned.
- H2O [cytosol] + ATP [cytosol] + Hg2+ [cytosol] → ADP [cytosol] + Phosphate [cytosol] + H+ [cytosol] + Hg2+ [extracellular space]. Mercury (Hg+2) ABC transporter, encoded by CDOO_RS01985 and CDOO_RS00790 and CDOO_RS12645.
- O2 + FMNH2 + ethanesulfonate → H2O + FMN + H+ + Acetaldehyde + Sulfite in the cytosol. FMNH2-dependent monooxygenase (ethanesulfonate), encoded by CDOO_RS00040.
- O2 + FMNH2 + Isethionate → H2O + FMN + H+ + Sulfite + Glycolaldehyde in the cytosol. FMNH2-dependent monooxygenase (EC 1.14.14.5), encoded by CDOO_RS00040.

Subsystem: Inorganic Ion Transport and Metabolism